Metabolite Repair in an organism or community that the file does not name
Subsystem of SRR9206014.asm1 (Gibbons-Lab/2021_microbiome_course_data), a genome-scale metabolic model of an organism or community that the file does not name. It holds 8 reactions and 2 genes.
The model file names no subsystems; reactions are grouped by the subsystem or pathway that their identifiers have in BiGG, VMH, KEGG or MetaCyc, so a group may be only a fragment of its pathway.

reaction | equation | compartment | EC | gene rule | PMID
NADHHR: NADH hydratase | H2O + NADH -> (R)-NADHX | cytosol | - | k141_36_137 (can also be spontaneous) | -
NADHXE: NADHX epimerase | Adenosine 5'-(3-{5-[(2S)-5-carbamoyl-2-hydroxy-3,4-dihydropyridin-1-yl]-5-deoxy-?-D-ribofuranosyl} dihydrogen diphosphate) <-> (R)-NADHX | cytosol | - | k141_36_25 | -
NADHHS: NADH hydratase | H2O + NADH -> Adenosine 5'-(3-{5-[(2S)-5-carbamoyl-2-hydroxy-3,4-dihydropyridin-1-yl]-5-deoxy-?-D-ribofuranosyl} dihydrogen diphosphate) | cytosol | - | k141_36_137 (can also be spontaneous) | -
NADHXD: NADHX dehydratase | ADP + Adenosine 5'-(3-{5-[(2S)-5-carbamoyl-2-hydroxy-3,4-dihydropyridin-1-yl]-5-deoxy-?-D-ribofuranosyl} dihydrogen diphosphate) -> AMP + H+ + NADH + Phosphate | cytosol | - | k141_36_25 | -
NADPHHR: NADPH hydratase | H2O + NADPH -> (R)-NADPHX | cytosol | - | k141_36_137 (can also be spontaneous) | -
NADPHXE: NADPHX epimerase | (R)-NADPHX <-> (S)-NADPHX | cytosol | - | k141_36_25 | -
NADPHXD: NADPHX dehydratase | ADP + (S)-NADPHX -> AMP + H+ + NADPH + Phosphate | cytosol | - | k141_36_25 | -
NADPHHS: NADPH hydratase | H2O + NADPH -> (S)-NADPHX | cytosol | - | k141_36_137 (can also be spontaneous) | -

Genes: k141_36_137, k141_36_25